AGORA2 Staphylococcus aureus M0660: Cell wall biosynthesis
Organism: Staphylococcus aureus M0660
74 reactions and 33 genes.

reaction | equation | compartment | EC | gene rule | PMID
CDPGLYCGPT: CDP-glycerol polyglycerophosphate glycerophosphotransferase | N-Acetyl-beta-D-mannosaminyl-1,4-N-acetyl-D- glucosaminyldiphosphoundecaprenol + 45 CDPglycerol <=> 45 CMP + 45 H+ + Prenol-45n teichoic acid | cytosol | - | unknown gene and B458_RS15630 | -
ALAPGPL: D-alanine-polyphosphoribitol ligase | 45 D-alanine + 45 ATP + Prenol-45n teichoic acid => 45 AMP + 45 H2O + 45 Diphosphate + Prenol-45n teichoic acid-alanine substituted | cytosol | - | B458_RS17030 and B458_RS17025 and B458_RS17040 and B458_RS17035 | -
TECAAE: Teichoic acid D-alanine substituted export | Peptidoglycan polymer (n-1 subunits) + Prenol-45n teichoic acid-alanine substituted <=> glycerol teichoic acid (n=45), linked, D-ala substituted + Undecaprenyl phosphate | cytosol | - | (B458_RS12045 or B458_RS15620) and (B458_RS15625 or B458_RS12040) | -
ACGAMT: UDP-N-acetylglucosamine:undecaprenylphosphate N-acetylglucosamine -1-phosphate transferase | UDP-N-acetyl-alpha-D-glucosamine(2-) + Undecaprenyl phosphate => UMP + Undecaprenyl diphospho N-acetyl-glucosamine | cytosol | 2.7.8.33 | B458_RS16165 | -
TECA4S: Minor teichoic acid synthesis (n=30) | H2O + 30 UDP-N-acetyl-D-galactosamine(2-) + 30 UDPglucose <=> minor teichoic acid (acetylgalactosamine glucose phosphate, n=30) + 30 UDP + 30 UMP | cytosol | - | - | -
TEICH45: teichuronic acid n=45 unlinked GalNAc-GlcA repeated | 45 UDP-N-acetyl-D-galactosamine(2-) + 45 UDP-D-glucuronate <=> 45 H+ + teichuronic acid (GlcA + GalNac, 45 repeating unit) + 45 UDP + 45 UMP | cytosol | - | unknown genes and B458_RS07405 and unknown gene | -
PAPPT2: phospho-N-acetylmuramoyl-pentapeptide-transferase (gamma-glutamate) | UDP-N-acetylmuramoyl-L-alanyl-gamma-D-glutamyl-L-lysyl-D-alanyl-D-alanine + Undecaprenyl phosphate => Undecaprenyl-diphospho-N-acetylmuramoyl-L-alanyl-gamma-D-glutamyl-L-lysyl-D-alanyl-D-alanine + UMP | cytosol | 2.7.8.13 | B458_RS08260 | -
UAGPT2: UDP-N-acetylglucosamine-N-acetylmuramyl-(pentapeptide)pyrophosphoryl-undecaprenol N-acetylglucosamine transferase | Undecaprenyl-diphospho-N-acetylmuramoyl-L-alanyl-gamma-D-glutamyl-L-lysyl-D-alanyl-D-alanine + UDP-N-acetyl-alpha-D-glucosamine(2-) => H+ + Undecaprenyl-diphospho-N-acetylmuramoyl-(N-acetylglucosamine)-L-alanyl-gamma-D-glutamyl-L-lysyl-D-alanyl-D-alanine + UDP | cytosol | 2.4.1.227 | B458_RS09430 | -
GLNSP2: glutamine synthetase (uaaGgla) | ATP + Ammonium + Undecaprenyl-diphospho-N-acetylmuramoyl-(N-acetylglucosamine)-L-alanyl-gamma-D-glutamyl-L-lysyl-D-alanyl-D-alanine => ADP + H+ + phosphate + Undecaprenyl-diphospho-N-acetylmuramoyl-(N-acetylglucosamine)-L-alanyl-D-isoglutaminyl-L-lysyl-D-alanyl-D-alanine | cytosol | 6.3.1.2 | B458_RS08890 | -
PAPPT3: phospho-N-acetylmuramoyl-pentapeptide-transferase (meso-2,6-diaminopimelate) | Undecaprenyl phosphate + UDP-N-acetylmuramoyl-L-alanyl-D-glutamyl-meso-2,6-diaminopimeloyl-D-alanyl-D-alanine => Undecaprenyl-diphospho-N-acetylmuramoyl-L-alanyl-D-glutamyl-meso-2,6-diaminopimeloyl-D-alanyl-D-alanine + UMP | cytosol | 2.7.8.13 | B458_RS08260 | -
UAGPT3: UDP-N-acetylglucosamine-N-acetylmuramyl-(pentapeptide)pyrophosphoryl-undecaprenol N-acetylglucosamine transferase | UDP-N-acetyl-alpha-D-glucosamine(2-) + Undecaprenyl-diphospho-N-acetylmuramoyl-L-alanyl-D-glutamyl-meso-2,6-diaminopimeloyl-D-alanyl-D-alanine => H+ + Undecaprenyl-diphospho-N-acetylmuramoyl-(N-acetylglucosamine)-L-ala-D-glu-meso-2,6-diaminopimeloyl-D-ala-D-ala + UDP | cytosol | 2.4.1.227 | B458_RS09430 | -
GLNSP3: glutamine synthetase (uaagmda) | ATP + Ammonium + Undecaprenyl-diphospho-N-acetylmuramoyl-(N-acetylglucosamine)-L-ala-D-glu-meso-2,6-diaminopimeloyl-D-ala-D-ala => ADP + H+ + phosphate + Undecaprenyl-diphospho-N-acetylmuramoyl-(N-acetylglucosamine)-L-alanyl-D-glutaminyl-meso-2,6-diaminopimeloyl-D-alanyl-D-alanine | cytosol | 6.3.1.2 | B458_RS08890 | -
PEPGLY: Peptidoglycan subunit synthesis | Peptidoglycan polymer (n-1 subunits) + H+ + Undecaprenyl-diphospho-N-acetylmuramoyl-(N-acetylglucosamine)-L-ala-D-glu-meso-2,6-diaminopimeloyl-D-ala-D-ala => Peptidoglycan polymer (n subunits) + CO2 + Undecaprenyl diphosphate | cytosol | - | B458_RS09580 or B458_RS11180 | -
UDCPDP: undecaprenyl-diphosphatase | H2O + Undecaprenyl diphosphate => H+ + phosphate + Undecaprenyl phosphate | cytosol | 3.6.1.27 | B458_RS15850 or B458_RS13635 | -
TECAGE: Teichoic acid glucose substituted export | Peptidoglycan polymer (n-1 subunits) + Prenol-45n teichoic acid-glucose substituted <=> glycerol teichoic acid (n=45), linked, glucose substituted + Undecaprenyl phosphate | cytosol | - | (B458_RS12045 or B458_RS15620) and (B458_RS15625 or B458_RS12040) | -
TECAUE: Teichoic acid unsubstituted export | Peptidoglycan polymer (n-1 subunits) + Prenol-45n teichoic acid <=> glycerol teichoic acid (n=45), linked, unsubstituted + Undecaprenyl phosphate | cytosol | - | (B458_RS15625 or B458_RS12040) and (B458_RS12045 or B458_RS15620) | -
PGPGT: Polyglycerol-phosphate alpha-glucosyltransferase | Prenol-45n teichoic acid + 45 UDPglucose <=> 45 H+ + Prenol-45n teichoic acid-glucose substituted + 45 UDP | cytosol | - | B458_RS15265 or B458_RS15270 or B458_RS18700 | -
G1PACT: glucosamine-1-phosphate N-acetyltransferase | Acetyl-CoA + D-Glucosamine 1-phosphate => N-Acetyl-D-glucosamine 1-phosphate + CoA + H+ | cytosol | 2.3.1.157 | 1213722.3.1018_5_4.peg | -
GLNSP1: glutamine synthetase (uaaAgld) | ATP + Ammonium + Undecaprenyl-diphospho-N-acetylmuramoyl-(N-acetylglucosamine)-L-alanyl-D-glutamyl-L-lysyl-D-alanyl-D-alanine => ADP + H+ + phosphate + Undecaprenyl-diphospho-N-acetylmuramoyl-(N-acetylglucosamine)-L-alanyl-D-glutaminyl-L-lysyl-D-alanyl-D-alanine | cytosol | 6.3.1.2 | B458_RS08890 | -
HDG3PACT: Hexadecanoyl(palmitoyl)-glycerol-3-phosphate O-acyltransferase | Glycerol 3-phosphate + fa6coa,Iso-C16:0 CoA Isohexadecanoyl-CoA <=> 1-hexadecanoyl-sn-glycerol 3-phosphate + CoA | cytosol | - | B458_RS09115 and B458_RS08490 | -
IHDUDPMG: isoheptadecanoyl-UDP-glucosyltransferase (monoglucosyl) | 1,2-Diisoheptadecanoyl-sn-glycerol + UDPglucose <=> H+ + Monoglucosyl-1,2 diisoheptadecanoylglycerol + UDP | cytosol | - | B458_RS17435 | -
IHDUDPG: isoheptadecanoyl-UDP-glucosyltransferase (diglucosyl) | Monoglucosyl-1,2 diisoheptadecanoylglycerol + UDPglucose <=> Diglucosyl-1,2 diisoheptadecanoylglycerol + H+ + UDP | cytosol | - | B458_RS17435 | -
TECA1SI17: isoheptadecanoyl-lipoteichoic acid synthesis (n=24), linked, unsubstituted | 24 CDPglycerol + Diglucosyl-1,2 diisoheptadecanoylglycerol <=> 24 CMP + 24 H+ + Isoheptadecanoyllipoteichoic acid (n=24), linked, unsubstituted | cytosol | 2.7.8.12 | - | -
TECA2SI17: Isoheptadecanoyl-lipoteichoic acid synthesis n=24 linked glucose substituted | Isoheptadecanoyllipoteichoic acid (n=24), linked, unsubstituted + 24 UDPglucose <=> 24 H+ + Isoheptadecanoyllipoteichoic acid (n=24), linked, glucose substituted + 24 UDP | cytosol | - | B458_RS18700 or B458_RS15270 or B458_RS15265 | -
TECA3SI17: Isoheptadecanoyl-lipoteichoic acid synthesis n=24 unlinked D-alanine substituted | 24 D-alanine + 24 ATP + Isoheptadecanoyllipoteichoic acid (n=24), linked, unsubstituted => 24 AMP + 24 H2O + Isoheptadecanoyllipoteichoic acid (n=24), linked, D-alanine substituted + 24 Diphosphate | cytosol | - | B458_RS17040 | -
TECA5SI17: isoheptadecanoyl-lipoteichoic acid synthesis (n=24), linked, N-acetylglucosamine substituted | Isoheptadecanoyllipoteichoic acid (n=24), linked, unsubstituted + 24 UDP-N-acetyl-alpha-D-glucosamine(2-) <=> 24 H+ + Isoheptadecanoyllipoteichoic acid (n=24), linked, N-acetyl-D-glucosamine + 24 UDP | cytosol | 2.7.8.- | B458_RS16165 | -
IPDUDPMG: isopentadecanoyl-UDP-glucosyltransferase (monoglucosyl) | 1,2-Diisopentadecanoyl-sn-glycerol + UDPglucose <=> H+ + Monoglucosyl-1,2 diisopentadecanoylglycerol + UDP | cytosol | - | B458_RS17435 | -
IPDUDPG: isopentadecanoyl-UDP-glucosyltransferase (diglucosyl) | Monoglucosyl-1,2 diisopentadecanoylglycerol + UDPglucose <=> Diglucosyl-1,2 diisopentadecanoylglycerol + H+ + UDP | cytosol | - | B458_RS17435 | -
ITDUDPMG: isotetradecanoyl-UDP-glucosyltransferase (monoglucosyl) | 1,2-Diisotetradecanoyl-sn-glycerol + UDPglucose <=> H+ + Monoglucosyl-1,2 diisotetradecanoylglycerol + UDP | cytosol | - | B458_RS17435 | -
ITDUDPG: isotetradecanoyl-UDP-glucosyltransferase (diglucosyl) | Monoglucosyl-1,2 diisotetradecanoylglycerol + UDPglucose <=> Diglucosyl-1,2 diisotetradecanoylglycerol + H+ + UDP | cytosol | - | B458_RS17435 | -
IXDUDPMG: isohexadecanoyl-UDP-glucosyltransferase (monoglucosyl) | 1,2-Diisohexadecanoyl-sn-glycerol + UDPglucose <=> H+ + Monoglucosyl-1,2 diisohexadecanoylglycerol + UDP | cytosol | - | B458_RS17435 | -
IXDUDPG: isohexadecanoyl-UDP-glucosyltransferase (diglucosyl) | Monoglucosyl-1,2 diisohexadecanoylglycerol + UDPglucose <=> Diglucosyl-1,2 diisohexadecanoylglycerol + H+ + UDP | cytosol | - | B458_RS17435 | -
MUDPMGT: Myristoyl-UDP-glucosyltransferase monoglucosyl | 1,2-Diacyl-sn-glycerol (ditetradecanoyl, n-C14:0) + UDPglucose <=> H+ + Monoglucosyl-1,2 dimyristoylglycerol + UDP | cytosol | - | B458_RS17435 | -
MUDPDGT: Myristoyl-UDP-glucosyltransferase diglucosyl | Monoglucosyl-1,2 dimyristoylglycerol + UDPglucose <=> Diglucosyl-1,2 dimyristoylglycerol + H+ + UDP | cytosol | - | B458_RS17435 | -
PGAMT: phosphoglucosamine mutase | D-Glucosamine 1-phosphate <=> D-Glucosamine 6-phosphate | cytosol | 5.4.2.10 | 1213722.3.2720_3.peg or 1213722.3.324_3.peg | -
PUDPMGT: Palmitoyl-UDP-glucosyltransferase monoglucosyl | 1,2-Diacyl-sn-glycerol (dihexadecanoyl, n-C16:0) + UDPglucose <=> H+ + Monoglucosyl-1,2 dipalmitoylglycerol + UDP | cytosol | - | B458_RS17435 | -
PUDPDGT: Palmitoyl-UDP-glucosyltransferase diglucosyl | Monoglucosyl-1,2 dipalmitoylglycerol + UDPglucose <=> Diglucosyl-1,2 dipalmitoylglycerol + H+ + UDP | cytosol | - | B458_RS17435 | -
SGAT: Stearoyl-glycerol-3-phosphate O-acyltransferase | Glycerol 3-phosphate + Stearoyl-CoA (n-C18:0CoA) => 1-octadecanoyl-sn-glycerol 3-phosphate + CoA | cytosol | - | B458_RS09115 and B458_RS08490 | -
SUDPMGT: Stearoyl-UDP-glucosyltransferase monoglucosyl | 1,2-Diacyl-sn-glycerol (dioctadecanoyl, n-C18:0) + UDPglucose => H+ + Monoglucosyl-1,2 distearoylglycerol + UDP | cytosol | - | B458_RS17435 | -
SUDPDGT: Stearoyl-UDP-glucosyltransferase diglucosyl | Monoglucosyl-1,2 distearoylglycerol + UDPglucose => Diglucosyl-1,2 distearoylglycerol + H+ + UDP | cytosol | - | B458_RS17435 | -
TECA1S180: stearoyl-lipoteichoic acid synthesis (n=24), linked, unsubstituted | 24 CDPglycerol + Diglucosyl-1,2 distearoylglycerol <=> 24 CMP + 24 H+ + Stearoyllipoteichoic acid (n=24), linked, unsubstituted | cytosol | 2.7.8.12 | - | -
TECA2S180: Stearoyl-lipoteichoic acsd synthesis n=24 linked glucose substituted | Stearoyllipoteichoic acid (n=24), linked, unsubstituted + 24 UDPglucose <=> 24 H+ + Stearoyllipoteichoic acid (n=24), linked, glucose substituted + 24 UDP | cytosol | - | B458_RS15265 or B458_RS15270 or B458_RS18700 | -
TECA3S180: Stearoyl-lipoteichoic acid synthesis n=24 unlinked D-alanine substituted | 24 D-alanine + 24 ATP + Stearoyllipoteichoic acid (n=24), linked, unsubstituted => 24 AMP + 24 H2O + 24 Diphosphate + Stearoyllipoteichoic acid (n=24), linked, D-alanine substituted | cytosol | - | B458_RS17040 | -
TECA5S180: stearoyl-lipoteichoic acid synthesis (n=24), linked, N-acetylglucosamine substituted | Stearoyllipoteichoic acid (n=24), linked, unsubstituted + 24 UDP-N-acetyl-alpha-D-glucosamine(2-) <=> 24 H+ + Stearoyllipoteichoic acid (n=24), linked, N-acetyl-D-glucosamine + 24 UDP | cytosol | 2.7.8.- | B458_RS16165 | -
TDG3PACT: Tetradecanoyl-CoA(myristoyl)-glycerol-3-phosphate O-acyltransferase | Glycerol 3-phosphate + Tetradecanoyl-CoA (n-C14:0CoA) <=> 1-tetradecanoyl-sn-glycerol 3-phosphate + CoA | cytosol | - | B458_RS08490 and B458_RS09115 | -
TECA1SAI17: anteisoheptadecanoyl-lipoteichoic acid synthesis (n=24), linked, unsubstituted | 24 CDPglycerol + Diglucosyl-1,2 dianteisoheptadecanoylglycerol <=> Anteisoheptadecanoyllipoteichoic acid (n=24), linked, unsubstituted + 24 CMP + 24 H+ | cytosol | 2.7.8.12 | - | -
TECA2SAI17: Anteisoheptadecanoyl-lipoteichoic acid synthesis n=24 linked glucose substituted | Anteisoheptadecanoyllipoteichoic acid (n=24), linked, unsubstituted + 24 UDPglucose <=> Anteisoheptadecanoyllipoteichoic acid (n=24), linked, glucose substituted + 24 H+ + 24 UDP | cytosol | - | B458_RS18700 or B458_RS15270 or B458_RS15265 | -
TECA3SAI17: Anteisoheptadecanoyl-lipoteichoic acid synthesis n=24 unlinked D-alanine substituted | Anteisoheptadecanoyllipoteichoic acid (n=24), linked, unsubstituted + 24 D-alanine + 24 ATP => Anteisoheptadecanoyllipoteichoic acid (n=24), linked, D-alanine substituted + 24 AMP + 24 H2O + 24 Diphosphate | cytosol | - | B458_RS17040 | -
TECA5SAI17: anteisoheptadecanoyl-lipoteichoic acid synthesis (n=24), linked, N-acetylglucosamine substituted | Anteisoheptadecanoyllipoteichoic acid (n=24), linked, unsubstituted + 24 UDP-N-acetyl-alpha-D-glucosamine(2-) <=> Anteisoheptadecanoyllipoteichoic acid (n=24), linked, N-acetyl-D-glucosamine + 24 H+ + 24 UDP | cytosol | 2.7.8.- | B458_RS16165 | -
TECA2S140: Myristoyl-lipoteichoic acid synthesis n=24 linked glucose substituted | Myristoyllipoteichoic acid (n=24), linked, unsubstituted + 24 UDPglucose <=> 24 H+ + Myristoyllipoteichoic acid (n=24), linked, glucose substituted + 24 UDP | cytosol | - | B458_RS15265 or B458_RS15270 or B458_RS18700 | -
TECA2S160: Palmitoyl-lipoteichoic acid synthesis n=24 linked glucose substituted | Palmitoyllipoteichoic acid (n=24), linked, unsubstituted + 24 UDPglucose <=> 24 H+ + Palmitoyllipoteichoic acid (n=24), linked, glucose substituted + 24 UDP | cytosol | - | B458_RS15270 or B458_RS18700 or B458_RS15265 | -
TECA2SAI15: Anteisopentadecanoyl-lipoteichoic acid synthesis n=24 linked glucose substituted | Anteisopentadecanoyllipoteichoic acid (n=24), linked, unsubstituted + 24 UDPglucose <=> Anteisopentadecanoyllipoteichoic acid (n=24), linked, glucose substituted + 24 H+ + 24 UDP | cytosol | - | B458_RS15265 or B458_RS15270 or B458_RS18700 | -
TECA2SI14: Isotetradecanoyl-lipoteichoic acid synthesis n=24 linked glucose substituted | Isotetradecanoyllipoteichoic acid (n=24), linked, unsubstituted + 24 UDPglucose <=> 24 H+ + Isotetradecanoyllipoteichoic acid (n=24), linked, glucose substituted + 24 UDP | cytosol | - | B458_RS15265 or B458_RS18700 or B458_RS15270 | -
TECA2SI15: Isopentadecanoyl-lipoteichoic acid synthesis n=24 linked glucose substituted | Isopentadecanoyllipoteichoic acid (n=24), linked, unsubstituted + 24 UDPglucose <=> 24 H+ + Isopentadecanoyllipoteichoic acid (n=24), linked, glucose substituted + 24 UDP | cytosol | - | B458_RS15270 or B458_RS18700 or B458_RS15265 | -
TECA2SI16: Isohexadecanoyl-lipoteichoic acid synthesis n=24 linked glucose substituted | Isohexadecanoyllipoteichoic acid (n=24), linked, unsubstituted + 24 UDPglucose <=> 24 H+ + Isohexadecanoyllipoteichoic acid (n=24), linked, glucose substituted + 24 UDP | cytosol | - | B458_RS15265 or B458_RS18700 or B458_RS15270 | -
TECA3S140: Myristoyl-lipoteichoic acid synthesis n=24 unlinked D-alanine substituted | 24 D-alanine + 24 ATP + Myristoyllipoteichoic acid (n=24), linked, unsubstituted => 24 AMP + 24 H2O + Myristoyllipoteichoic acid (n=24), linked, D-alanine substituted + 24 Diphosphate | cytosol | - | B458_RS17040 | -
TECA3S160: Palmitoyl-lipoteichoic acid synthesis n=24 unlinked D-alanine substituted | 24 D-alanine + 24 ATP + Palmitoyllipoteichoic acid (n=24), linked, unsubstituted => 24 AMP + 24 H2O + Palmitoyllipoteichoic acid (n=24), linked, D-alanine substituted + 24 Diphosphate | cytosol | - | B458_RS17040 | -
TECA3SAI15: Anteisopentadecanoyl-lipoteichoic acid synthesis n=24 unlinked D-alanine substituted | Anteisopentadecanoyllipoteichoic acid (n=24), linked, unsubstituted + 24 D-alanine + 24 ATP => Anteisopentadecanoyllipoteichoic acid (n=24), linked, D-alanine substituted + 24 AMP + 24 H2O + 24 Diphosphate | cytosol | - | B458_RS17040 | -
TECA3SI14: Isotetradecanoyl-lipoteichoic acid synthesis n=24 unlinked D-alanine substituted | 24 D-alanine + 24 ATP + Isotetradecanoyllipoteichoic acid (n=24), linked, unsubstituted => 24 AMP + 24 H2O + Isotetradecanoyllipoteichoic acid (n=24), linked, D-alanine substituted + 24 Diphosphate | cytosol | - | B458_RS17040 | -
TECA3SI15: Isopentadecanoyl-lipoteichoic acid synthesis n=24 unlinked D-alanine substituted | 24 D-alanine + 24 ATP + Isopentadecanoyllipoteichoic acid (n=24), linked, unsubstituted => 24 AMP + 24 H2O + Isopentadecanoyllipoteichoic acid (n=24), linked, D-alanine substituted + 24 Diphosphate | cytosol | - | B458_RS17040 | -
TECA3SI16: Isohexadecanoyl-lipoteichoic acid synthesis n=24 unlinked D-alanine substituted | 24 D-alanine + 24 ATP + Isohexadecanoyllipoteichoic acid (n=24), linked, unsubstituted => 24 AMP + 24 H2O + Isohexadecanoyllipoteichoic acid (n=24), linked, D-alanine substituted + 24 Diphosphate | cytosol | - | B458_RS17040 | -
TECA5S140: myristoyl-lipoteichoic acid synthesis (n=24), linked, N-acetylglucosamine substituted | Myristoyllipoteichoic acid (n=24), linked, unsubstituted + 24 UDP-N-acetyl-alpha-D-glucosamine(2-) <=> 24 H+ + Myristoyllipoteichoic acid (n=24), linked, N-acetyl-D-glucosamine + 24 UDP | cytosol | 2.7.8.- | B458_RS16165 | -
TECA5S160: palmitoyl-lipoteichoic acid synthesis (n=24), linked, N-acetylglucosamine substituted | Palmitoyllipoteichoic acid (n=24), linked, unsubstituted + 24 UDP-N-acetyl-alpha-D-glucosamine(2-) <=> 24 H+ + Palmitoyllipoteichoic acid (n=24), linked, N-acetyl-D-glucosamine + 24 UDP | cytosol | 2.7.8.- | B458_RS16165 | -
TECA5SAI15: anteisopentadecanoyl-lipoteichoic acid synthesis (n=24), linked, N-acetylglucosamine substituted | Anteisopentadecanoyllipoteichoic acid (n=24), linked, unsubstituted + 24 UDP-N-acetyl-alpha-D-glucosamine(2-) <=> Anteisopentadecanoyllipoteichoic acid (n=24), linked, N-acetyl-D-glucosamine + 24 H+ + 24 UDP | cytosol | 2.7.8.- | B458_RS16165 | -
TECA5SI14: isotetradecanoyl-lipoteichoic acid synthesis (n=24), linked, N-acetylglucosamine substituted | Isotetradecanoyllipoteichoic acid (n=24), linked, unsubstituted + 24 UDP-N-acetyl-alpha-D-glucosamine(2-) <=> 24 H+ + Isotetradecanoyllipoteichoic acid (n=24), linked, N-acetyl-D-glucosamine + 24 UDP | cytosol | 2.7.8.- | B458_RS16165 | -
TECA5SI15: isopentadecanoyl-lipoteichoic acid synthesis (n=24), linked, N-acetylglucosamine substituted | Isopentadecanoyllipoteichoic acid (n=24), linked, unsubstituted + 24 UDP-N-acetyl-alpha-D-glucosamine(2-) <=> 24 H+ + Isopentadecanoyllipoteichoic acid (n=24), linked, N-acetyl-D-glucosamine + 24 UDP | cytosol | 2.7.8.- | B458_RS16165 | -
TECA5SI16: isohexadecanoyl-lipoteichoic acid synthesis (n=24), linked, N-acetylglucosamine substituted | Isohexadecanoyllipoteichoic acid (n=24), linked, unsubstituted + 24 UDP-N-acetyl-alpha-D-glucosamine(2-) <=> 24 H+ + Isohexadecanoyllipoteichoic acid (n=24), linked, N-acetyl-D-glucosamine + 24 UDP | cytosol | 2.7.8.- | B458_RS16165 | -
UAPGR: UDP-N-acetylenolpyruvoylglucosamine reductase | H+ + NADPH + UDP-N-acetyl-3-O-(1-carboxyvinyl)-D-glucosamine => NADP+ + UDP-N-acetylmuramate | cytosol | 1.1.1.158 | B458_RS16120 | -
UAMAS: UDP-N-acetylmuramoyl-L-alanine synthetase | L-alanine + ATP + UDP-N-acetylmuramate => ADP + H+ + phosphate + UDP-N-acetylmuramoyl-L-alanine | cytosol | 6.3.2.8 | B458_RS11230 | -
UAMAGS: UDP-N-acetylmuramoyl-L-alanyl-D-glutamate synthetase | ATP + D-Glutamate + UDP-N-acetylmuramoyl-L-alanine => ADP + H+ + phosphate + UDP-N-acetylmuramoyl-L-alanyl-D-glutamate | cytosol | 6.3.2.9 | B458_RS08265 | -
UAAGDS: UDP-N-acetylmuramoyl-L-alanyl-D-glutamyl-meso-2,6-diaminopimelate synthetase | meso-2,6-Diaminoheptanedioate + ATP + UDP-N-acetylmuramoyl-L-alanyl-D-glutamate => ADP + H+ + phosphate + UDP-N-acetylmuramoyl-L-alanyl-D-gamma-glutamyl-meso-2,6-diaminopimelate | cytosol | 6.3.2.13 | - | -
UGMDDS: UDP-N-acetylmuramoyl-L-alanyl-D-glutamyl-meso-2,6-diaminopimeloyl-D-alanyl-D-alanine synthetase | D-Alanyl-D-alanine + ATP + UDP-N-acetylmuramoyl-L-alanyl-D-gamma-glutamyl-meso-2,6-diaminopimelate => ADP + H+ + phosphate + UDP-N-acetylmuramoyl-L-alanyl-D-glutamyl-meso-2,6-diaminopimeloyl-D-alanyl-D-alanine | cytosol | 6.3.2.15 | - | -
UDCPDPS: Undecaprenyl diphosphate synthase | Farnesyl diphosphate + 8 Isopentenyl diphosphate => 8 Diphosphate + Undecaprenyl diphosphate | cytosol | 2.5.1.31 | B458_RS08650 | -
URFGTT | 2-Octaprenyl-6-methoxy-1,4-benzoquinone + S-Adenosyl-L-methionine => 2-Octaprenyl-3-methyl-6-methoxy-1,4-benzoquinone + S-Adenosyl-L-homocysteine + H+ | cytosol | 2.1.1.- | 1213722.3.1984_13.peg or 1213722.3.811_13.peg | -

Genes: B458_RS16165, B458_RS17030, B458_RS17025, B458_RS17040, B458_RS17035, B458_RS15630, 1213722.3.1018_5_4.peg, B458_RS08890, B458_RS09115, B458_RS08490, B458_RS17435, B458_RS08260, B458_RS09580, B458_RS11180, 1213722.3.2720_3.peg, 1213722.3.324_3.peg, B458_RS15265, B458_RS15270, B458_RS18700, B458_RS12045, B458_RS15620, B458_RS15625, B458_RS12040, B458_RS07405, B458_RS09430, B458_RS08265, B458_RS11230, B458_RS16120, B458_RS15850, B458_RS13635, B458_RS08650, 1213722.3.1984_13.peg, 1213722.3.811_13.peg